1123523.3 (emmamglass/PATHGENN): Fructose and mannose metabolism
Organism: Staphylococcus aureus subsp. aureus 11819-97
9 reactions and 16 genes.
The model file names no subsystems; reactions are grouped by the subsystem or pathway that their identifiers have in BiGG, VMH, KEGG or MetaCyc, so a group may be only a fragment of its pathway.
Identifiers like dat:HRM2_08670 are KEGG genes, often of other species, which seem to stand in for this genome's matching genes.

1. Protein-N(pai)-phosphohistidine:sugar N(pai)-phosphotransferase (rxn06224_c), EC 2.7.1.69
   D-Mannitol + Protein N-pros-phosphohistidine ⇌ Protein histidine + 1-O-phosphonato-D-mannitol  (cytosol)
   Genes: dat:HRM2_08670 or sau:SA1962 or sau:SA1960

2. Protein-N(pai)-phosphohistidine:sugar N(pai)-phosphotransferase (rxn06348_c), EC 2.7.1.69
   D-Fructose + Protein N-pros-phosphohistidine ⇌ D-fructose-1-phosphate + Protein histidine  (cytosol)
   Genes: sax:USA300HOU_0723 or suz:MS7_2646

3. Fructose-1-Phosphate Kinase (rxn30019_c), EC 2.7.1.56
   D-fructose-1-phosphate + ATP ⇌ D-fructose-1,6-bisphosphate + ADP + H+  (cytosol)
   Genes: suz:MS7_0750

4. D-Fructose 1-phosphate D-glyceraldehyde-3-phosphate-lyase (rxn38459_c), EC 4.1.2.13
   D-fructose-1-phosphate ⇌ D-Glyceraldehyde + Glycerone-phosphate  (cytosol)
   Genes: sau:SA2399 or sau:SA1927

5. D-Glucitol:NAD+ 2-oxidoreductase (rxn00634_c), EC 1.1.1.124, 1.1.1.138, 1.1.1.14
   Sorbitol + NAD ⇌ D-Fructose + NADH + H+  (cytosol)
   Genes: suz:MS7_0238 or suz:MS7_0236

6. ATP:D-fructose 6-phosphotransferase (rxn32658_c), EC 2.7.1.1, 2.7.1.4
   ATP + D-Fructose ⇌ ADP + H+ + 6-O-phosphonato-beta-D-fructofuranose  (cytosol)
   Genes: suz:MS7_2051

7. D-mannose-6-phosphate aldose-ketose-isomerase (rxn32684_c), EC 5.3.1.8
   D-mannose-6-phosphate ⇌ 6-O-phosphonato-beta-D-fructofuranose  (cytosol)
   Genes: sau:SA1945 or sau:SA2435

8. D-Mannitol-1-Phosphate:Nad+ 5-Oxidoreductase (rxn15354_c), EC 1.1.1.140
   D-mannitol-1-phosphate + NAD ⇌ NADH + H+ + 6-O-phosphonato-beta-D-fructofuranose  (cytosol)
   Genes: sau:SA1963

9. D-Allose-6-Phosphate Aldose-Ketose-Isomerase (rxn08113_c), EC 5.3.1.-
   D-Allose 6-phosphate ⇌ Allulose 6-phosphate  (cytosol)
   Genes: tmt:Tmath_0186 or pcay:FRD00_24375

Genes: dat:HRM2_08670, sau:SA1962, sau:SA1960, suz:MS7_0750, suz:MS7_0238, suz:MS7_0236, sau:SA1945, sau:SA2435, sau:SA2399, sau:SA1927, suz:MS7_2051, tmt:Tmath_0186, pcay:FRD00_24375, sax:USA300HOU_0723, suz:MS7_2646, sau:SA1963